Fructose and mannose metabolism in Nakamurella multipartita DSM 44233
Subsystem of KBase model GCF_000024365.1, a genome-scale metabolic model of Nakamurella multipartita DSM 44233. It holds 5 reactions and 7 genes.
The model file names no subsystems; reactions are grouped by the subsystem or pathway that their identifiers have in BiGG, VMH, KEGG or MetaCyc, so a group may be only a fragment of its pathway.

reaction | equation | compartment | EC | gene rule | PMID
ATP:D-fructose-1-phosphate 6-phosphotransferase | ATP + D-fructose-1-phosphate ⇌ ADP + H+ + D-fructose-1,6-bisphosphate | cytosol | 2.7.1.56 | NAMU_RS10820 | -
D-Fructose 1-phosphate D-glyceraldehyde-3-phosphate-lyase | D-fructose-1-phosphate ⇌ Glycerone-phosphate + D-Glyceraldehyde | cytosol | 4.1.2.13 | NAMU_RS16390 and NAMU_RS16995 and NAMU_RS25515 | -
D-Glucitol:NAD+ 2-oxidoreductase | NAD + Sorbitol ⇌ NADH + H+ + D-Fructose | cytosol | 1.1.1.124, 1.1.1.138, 1.1.1.14 | NAMU_RS21285 | -
D-Mannitol:NAD+ 2-oxidoreductase | NAD + D-Mannitol ⇌ NADH + H+ + D-Fructose | cytosol | 1.1.1.11, 1.1.1.124, 1.1.1.138 | NAMU_RS19610 | -
D-Mannose 6-phosphate 1,6-phosphomutase | D-mannose-6-phosphate ⇌ D-Mannose1-phosphate | cytosol | 5.4.2.8 | NAMU_RS20675 | -